Streptomyces coelicolor A3(2) SEED model (ModelSEED/ProjectNotebooks): Aromatic amino acid degradation
Organism: Streptomyces coelicolor A3(2)
3 reactions and 5 genes.

1. Phenylpyruvate:oxygen oxidoreductase (hydroxylating,decarboxylating), EC 1.13.11.27
   O2 + Phenylpyruvate → CO2 + 2-Hydroxyphenylacetate  (cytosol)
   Genes: peg.2889 or peg.3189

2. 5-Carboxymethyl-2-hydroxymuconate, EC 5.3.3.10
   5-Carboxymethyl-2-hydroxymuconate ⇌ 5-Carboxy-2-oxohept-3-enedioate  (cytosol)
   Genes: peg.5498

3. rxn02883, EC 4.2.1.-
   2,4-Dihydroxyhept-2-enedioate → H2O + 2-Oxohept-3-enedioate  (cytosol)
   Genes: peg.7823 or peg.8067

Genes: peg.2889, peg.3189, peg.5498, peg.7823, peg.8067